RAW264_7_v2 (chebaleksandr/MACROPHAGE_BI_2018): Tryptophan metabolism
Organism: Mus musculus
14 reactions and 15 genes.

1. Acetyl-CoA C-acetyltransferase (ACACT1r), EC 2.3.1.9
   2 Acetyl-CoA <-> Acetoacetyl-CoA + CoA  (cytoplasm)
   Genes: Acat2

2. ACACT1rm
   2 Acetyl-CoA <-> Acetoacetyl-CoA + CoA  (mitochondrion)
   Genes: (Hadha) and (Hadhb-ps) or (Acat1)

3. 3-Hydroxybutanoyl-CoA:NAD+ oxidoreductase, mitochondria (HACD1m), EC 1.1.1.35
   Acetoacetyl-CoA + H+ + NADH <-> (S)-3-Hydroxybutanoyl-CoA + NAD+  (mitochondrion)
   Genes: (Hsd17b10) or (Hadh) or (Hadha) and (Hadhb-ps)

4. 3-Hydroxybutanoyl-CoA hydro-lyase, mitochondria (ECOAH1m), EC 4.2.1.150, 4.2.1.17, 4.2.1.55
   (S)-3-Hydroxybutanoyl-CoA <-> Crotonoyl-CoA + H2O  (mitochondrion)
   Genes: (Auh) or (Hadha) and (Hadhb-ps) or (Echs1)

5. Glutaryl-CoA dehydrogenase (mitochondria) (GLUTCOADHm), EC 1.3.8.6, 1.3.99.7
   FAD + Glutaryl-CoA + H+ -> Crotonoyl-CoA + CO2 + FADH2  (mitochondrion)
   Genes: (Gcdh) or (Gcdh)

6. L Tryptophanoxygen 2 3 oxidoreductase  decyclizing (TRPO2), EC 1.13.11.11, 1.13.11.52
   O2 + L-Tryptophan -> L-Formylkynurenine  (cytoplasm)
   Genes: Tdo2

7. N Formyl L kynurenine amidohydrolase (FKYNH), EC 3.5.1.9
   L-Formylkynurenine + H2O -> L-Kynurenine + Formate + H+  (cytoplasm)

8. Kynurenine 3 monooxygenase (KYN3OX), EC 1.14.13.9
   L-Kynurenine + H+ + NADPH + O2 -> H2O + 3-Hydroxy-L-kynurenine + NADP+  (cytoplasm)
   Genes: Kmo

9. 3 Hydroxy L kynurenine hydrolase (HKYNH), EC 3.7.1.3
   H2O + 3-Hydroxy-L-kynurenine -> 3-Hydroxyanthranilate + L-Alanine  (cytoplasm)
   Genes: Kynu

10. 3 hydroxyanthranilate 3 4 dioxygenase (3HAO), EC 1.13.11.6
   3-Hydroxyanthranilate + O2 -> 2-Amino-3-carboxymuconate semialdehyde + H+  (cytoplasm)
   Genes: Haao

11. Picolinic acid decarboxylase (PCLAD), EC 4.1.1.45
   2-Amino-3-carboxymuconate semialdehyde + H+ -> 2-Aminomuconate 6-semialdehyde + CO2  (cytoplasm)
   Genes: Acmsd

12. Aminomuconate-semialdehyde dehydrogenase (AM6SAD), EC 1.2.1.32
   2-Aminomuconate 6-semialdehyde + H2O + NAD+ -> 2-Aminomuconate + 2 H+ + NADH  (cytoplasm)

13. 2-aminomuconate reductase (AMCOXO), EC 1.5.1.-
   2-Aminomuconate + H2O + H+ + NADPH -> 2-Oxoadipate + NADP+ + Ammonium  (cytoplasm)

14. 2-oxoadipate shuttle (cytosol/mitochondria) (2OXOADPTm)
   2-Oxoadipate [cytoplasm] + 2-Oxoglutarate [mitochondrion] <-> 2-Oxoadipate [mitochondrion] + 2-Oxoglutarate [cytoplasm]
   Genes: Slc25a21